Vitamin B12 metabolism in Brevibacillus brevis NBRC 100599
Subsystem of AGORA 1.03 Brevibacillus brevis NBRC 100599, a genome-scale metabolic model of Brevibacillus brevis NBRC 100599. It holds 28 reactions and 26 genes.

1. Cobinamide adenyltransferase (CBIAT), EC 2.5.1.17
   ATP + Cobinamide + proton <=> Adenosyl cobinamide + triphosphate(5-)  (cytosol)
   Genes: g.1051.peg.701

2. Adenosyl cobinamide kinase (ADOCBIK), EC 2.7.1.156
   Adenosyl cobinamide + ATP => Adenosyl cobinamide phosphate + ADP + proton  (cytosol)
   Genes: g.1051.peg.310 or g.1051.peg.3902

3. Adenosyl cobinamide phosphate guanyltransferase (ACBIPGT), EC 2.7.7.62
   Adenosyl cobinamide phosphate + GTP + proton => Adenosine-GDP-cobinamide + Diphosphate  (cytosol)
   Genes: 358681.3.peg.1237 or 358681.3.peg.3905

4. Adenosylcobalamin 5-phosphate synthase (ADOCBLS), EC 2.7.8.26
   Adenosine-GDP-cobinamide + N1-(alpha-D-ribosyl)-5,6-dimethylbenzimidazole => Adenosylcobalamin + GMP + proton  (cytosol)
   Genes: 358681.3.peg.1238

5. Adenosyl cobinamide kinase (GTP) (ADOCBIK2)
   Adenosyl cobinamide + GTP => Adenosyl cobinamide phosphate + GDP + proton  (cytosol)
   Genes: g.1051.peg.3902 or g.1051.peg.310

6. precorrin-6A reductase (CPC6R), EC 1.3.1.54
   cobalt-precorrin 6 + proton + Nicotinamide adenine dinucleotide phosphate - reduced => cobalt-dihydro-precorrin 6 + Nicotinamide adenine dinucleotide phosphate  (cytosol)
   Genes: 358681.3.peg.1243

7. precorrin-6Y C5,15-methyltransferase (decarboxylating) (CPC6MT), EC 2.1.1.132
   2 S-Adenosyl-L-methionine + cobalt-dihydro-precorrin 6 => 2 S-Adenosyl-L-homocysteine + carbon dioxide + cobalt-precorrin 8 + proton  (cytosol)
   Genes: 358681.3.peg.1246

8. S adenosyl L methionine precorrin 1 C methyltransferase (P1CM)
   S-Adenosyl-L-methionine + Precorrin 1 <=> S-Adenosyl-L-homocysteine + dihydrosirohydrochlorin  (cytosol)
   Genes: g.1051.peg.270 or g.1051.peg.3345

9. S adenosyl L methionine uroporphyrinogen III C methyltransferase (UPP3MT3)
   S-Adenosyl-L-methionine + Uroporphyrinogen III <=> S-Adenosyl-L-homocysteine + proton + Precorrin 1  (cytosol)
   Genes: g.1051.peg.3345 or g.1051.peg.270

10. precorrin-2 C20-methyltransferase (PC20M), EC 2.1.1.130
   S-Adenosyl-L-methionine + dihydrosirohydrochlorin => S-Adenosyl-L-homocysteine + proton + Precorrin 3 A  (cytosol)
   Genes: g.1051.peg.289

11. precorrin-8X methylmutase (CPC8MM), EC 5.4.99.60
   cobalt-precorrin 8 <=> Cobyrinate  (cytosol)
   Genes: 358681.3.peg.1244

12. Cob(II)yrinate a,c-diamide synthase (glutamine-hydrolysing) (CYRDAS)
   2 ATP + Cobyrinate + 2 L-glutamine + Water => 2 ADP + Cob(II)yrinate a,c diamide + 2 L-glutamate(1-) + proton + Diphosphate  (cytosol)
   Genes: 358681.3.peg.1250

13. cob(II)yrinic acid a,c-diamide reductase (CYRDAR)
   2 Cob(II)yrinate a,c diamide + Nicotinamide adenine dinucleotide - reduced => 2 Cob(I)yrinate a,c diamide + proton + Nicotinamide adenine dinucleotide  (cytosol)
   Genes: 358681.3.peg.1057 or 358681.3.peg.1235

14. cob(I)yrinic acid a,c-diamide adenosyltransferase (CYRDAAT), EC 2.5.1.17
   ATP + Cob(I)yrinate a,c diamide + proton => Adenosyl cobyrinate diamide + triphosphate(5-)  (cytosol)
   Genes: 358681.3.peg.1057 or 358681.3.peg.1235

15. adenosylcobyric acid synthase (glutamine-hydrolysing) (ADCYRS), EC 6.3.5.10
   Adenosyl cobyrinate diamide + 4 ATP + 4 L-glutamine + 4 Water => adenosyl-cobyric acid + 4 ADP + 4 L-glutamate(1-) + 4 proton + 4 hydrogenphosphate  (cytosol)
   Genes: 358681.3.peg.1251

16. adenosylcobinamide-phosphate synthase (ADCPS1), EC 6.3.1.10
   adenosyl-cobyric acid + 1-Aminopropan-2-ol + ATP => Adenosyl cobinamide + ADP + proton + hydrogenphosphate  (cytosol)
   Genes: g.1051.peg.577

17. adenosylcobinamide-phosphate synthase (ADCPS2), EC 6.3.1.10
   adenosyl-cobyric acid + D-1-Aminopropan-2-ol O-phosphate + ATP => Adenosyl cobinamide phosphate + ADP + proton + hydrogenphosphate  (cytosol)
   Genes: 358681.3.peg.1240

18. precorrin-3B C17-methyltransferase (PC17M), EC 2.1.1.131
   S-Adenosyl-L-methionine + Precorrin 3B => S-Adenosyl-L-homocysteine + 3 proton + Precorrin 4  (cytosol)
   Genes: g.1051.peg.137

19. precorrin-4 C11-methyltransferase (PC11M), EC 2.1.1.133
   S-Adenosyl-L-methionine + Precorrin 4 => S-Adenosyl-L-homocysteine + proton + Precorrin 5  (cytosol)
   Genes: g.1051.peg.714

20. precorrin-8X methylmutase (PC8XM), EC 5.4.99.61
   proton + Precorrin 8 => Hydrogenobyrinate  (cytosol)
   Genes: g.1051.peg.64

21. Coenzyme B12 biosynthesis/Uroporphyrinogen III to Coenzyme B12 (COBB)
   2 ATP + 2 L-glutamine + 2 Water + Hydrogenobyrinate => 2 ADP + 2 L-glutamate(1-) + 2 proton + Hydrogenobyrinate a,c diamide + 2 hydrogenphosphate  (cytosol)
   Genes: g.1051.peg.3958

22. alpha-ribazole 5-phosphate phosphatase (RZ5PP), EC 3.1.3.73
   N1-(5-Phospho-alpha-D-ribosyl)-5,6-dimethylbenzimidazole + Water => hydrogenphosphate + N1-(alpha-D-ribosyl)-5,6-dimethylbenzimidazole  (cytosol)
   Genes: g.1051.peg.625

23. sirohydrochlorin cobaltochelatase, irreversible (SHCHCC2)
   Co2+ + sirohydrochlorin => cobalt-precorrin 2 + proton  (cytosol)
   Genes: g.1051.peg.276

24. precorrin-2 C20-methyltransferase (CPC2MT), EC 2.1.1.151
   S-Adenosyl-L-methionine + cobalt-precorrin 2 => S-Adenosyl-L-homocysteine + cobalt-precorrin 3 + proton  (cytosol)
   Genes: g.1051.peg.289

25. precorrin-3B C17-methyltransferase (CPC3MT), EC 2.1.1.131
   S-Adenosyl-L-methionine + cobalt-precorrin 3 => S-Adenosyl-L-homocysteine + cobalt-precorrin 4  (cytosol)
   Genes: g.1051.peg.137

26. precorrin-4 C11-methyltransferase (CPC4MT), EC 2.1.1.133
   S-Adenosyl-L-methionine + cobalt-precorrin 4 => S-Adenosyl-L-homocysteine + cobalt-precorrin 5 + proton  (cytosol)
   Genes: g.1051.peg.714

27. Precorrin-5 C1-methyltransferase, step 1 (CPC5MT1)
   cobalt-precorrin 5 + Water => acetaldehyde + Cobalt-precorrin-5b + proton  (cytosol)
   Genes: g.1051.peg.454

28. threonine-phosphate decarboxylase (THRPD)
   proton + L-Threonine O-3-phosphate => D-1-Aminopropan-2-ol O-phosphate + carbon dioxide  (cytosol)
   Genes: g.1051.peg.483

Genes: 358681.3.peg.1237, 358681.3.peg.3905, g.1051.peg.577, 358681.3.peg.1240, 358681.3.peg.1251, g.1051.peg.310, g.1051.peg.3902, 358681.3.peg.1238, g.1051.peg.701, g.1051.peg.3958, g.1051.peg.289, g.1051.peg.137, g.1051.peg.714, g.1051.peg.454, 358681.3.peg.1246, 358681.3.peg.1243, 358681.3.peg.1244, 358681.3.peg.1057, 358681.3.peg.1235, 358681.3.peg.1250, g.1051.peg.270, g.1051.peg.3345, g.1051.peg.64, g.1051.peg.625, g.1051.peg.276, g.1051.peg.483